Organism: Homo sapiens
Category: Metabolite Pathway / Metabolic

## Summary
A triglyceride (TG, triacylglycerol, TAG, or triacylglyceride) is an ester derived from glycerol and three fatty acids. Triglycerides are the main constituents of body fat in humans and other animals, as well as vegetable fat. They are also present in the blood to enable the bidirectional transference of adipose fat and blood glucose from the liver, and are a major component of human skin oils. (Wikipedia) De novo biosynthesis of triglycerides is also known as the phosphatidic acid pathway, and it is mainly associated with the liver and adipose tissue. All membrane-localized enzymes are coloured dark green in the image. First, dihydroxyacetone phosphate (or glycerone phosphate) from glycolysis is used by the cytosolic enzyme glycerol-3-phosphate dehydrogenase [NAD(+)] to synthesize sn-glycerol 3-phosphate. Second, the mitochondrial outer membrane enzyme glycerol-3-phosphate acyltransferase esterifies an acyl-group to the sn-1 position of sn-glycerol 3-phosphate to form 1-acyl-sn-glycerol 3-phosphate (lysophosphatidic acid or LPA). The next three steps are localized to the endoplasmic reticulum membrane. The enzyme 1-acyl-sn-glycerol-3-phosphate acyltransferase converts LPA into phosphatidic acid (1,2-diacyl-sn-glycerol 3-phosphate) by esterifying an acyl-group to the sn-2 position of the glycerol backbone. Next, magnesium-dependent phosphatidate phosphatase catalyzes the conversion of phosphatidic acid into diacylglycerol. Last, the enzyme diacylglycerol O-acyltransferase synthesizes triacylglycerol from diacylglycerol and a fatty acyl-CoA.

## Proteins
Glycerol-3-phosphate acyltransferase 1, mitochondrial (GPAM, Q9HCL2); Glycerol-3-phosphate dehydrogenase [NAD(+)], cytoplasmic (GPD1, P21695); 1-acyl-sn-glycerol-3-phosphate acyltransferase alpha (AGPAT1, Q99943); Diacylglycerol O-acyltransferase 1 (DGAT1, O75907); Phosphatidate phosphatase LPIN1 (LPIN1, Q14693)

## Metabolites
Coenzyme A; DG(19:0/i-21:0/0:0); Dihydroxyacetone phosphate; Glycerol 3-phosphate; Hydrogen Ion; Isoeicosanoyl-CoA; Isoheneicosanoyl-CoA; LPA(19:0/0:0); NAD; NADH; Nonadecanoyl-CoA; PA(19:0/i-21:0); Phosphate; TG(19:0/i-21:0/i-20:0); Water

## Reactions and transport
1. NADH + Dihydroxyacetone phosphate + Hydrogen Ion => NAD + Glycerol 3-phosphate; catalysed by Glycerol-3-phosphate dehydrogenase [NAD(+)], cytoplasmic (GPD1)
2. Nonadecanoyl-CoA + Glycerol 3-phosphate => Coenzyme A + LPA(19:0/0:0); catalysed by Glycerol-3-phosphate acyltransferase 1, mitochondrial (GPAM)
3. Isoheneicosanoyl-CoA + LPA(19:0/0:0) => Coenzyme A + PA(19:0/i-21:0); catalysed by 1-acyl-sn-glycerol-3-phosphate acyltransferase alpha (AGPAT1)
4. Water + PA(19:0/i-21:0) => DG(19:0/i-21:0/0:0) + Phosphate; catalysed by Phosphatidate phosphatase LPIN1 (LPIN1)
5. DG(19:0/i-21:0/0:0) + Isoeicosanoyl-CoA => Coenzyme A + TG(19:0/i-21:0/i-20:0); catalysed by Diacylglycerol O-acyltransferase 1 (DGAT1)

## Linked pathways
Glycolysis via Dihydroxyacetone phosphate

## References
PMID 18238778, PMID 21873652, PMID 16214399, PMID 8944226, PMID 24549054, PMID 7772607, PMID 14702039, PMID 17974005

Pathway: De Novo Triacylglycerol Biosynthesis TG(19:0/i-21:0/i-20:0) (SMP0033539, PW034441)